One subsystem of AGORA2 Salmonella enterica subsp enterica serovar Agona str 38 O 03, a genome-scale metabolic model of Salmonella enterica subsp enterica serovar Agona str 38 O 03, version 2.01: 3 reactions and 2 genes.

1. 6, 7-Dihydropteridine Reductase, EC 1.5.1.34
   6,7-dihydrobiopterin + H+ + NADH -> NAD+ + 5,6,7,8-tetrahydrobiopterin  (cytosol)
   Genes: SA38_RS08735
   MetaNetX MNXR97436

2. GTP Cyclohydrolase I, EC 3.5.4.16
   GTP + H2O -> 7,8-dihydroneopterin 3-triphosphate(4-) + Formate + H+  (cytosol)
   Genes: 1265621.3.3943_1.peg
   Rhea 17476; KEGG R00424; MetaNetX MNXR100453

3. NADPH:6, 7-Dihydropteridine Oxidoreductase Ec:1.5.1.34
   6,7-dihydrobiopterin + H+ + NADPH -> NADP+ + 5,6,7,8-tetrahydrobiopterin  (cytosol)
   Genes: SA38_RS08735
   MetaNetX MNXR105334

Subsystem: Tetrahydrobiopterin metabolism